Lipopolysaccharide Biosynthesis / Recycling in Gilliamella apicola
Subsystem of Gilliamella_apicola_wkB1GF (mSoraya/microbial_interactions), a genome-scale metabolic model of Gilliamella apicola. It holds 42 reactions and 35 genes.
The model file names no subsystems; reactions are grouped by the subsystem or pathway that their identifiers have in BiGG, VMH, KEGG or MetaCyc, so a group may be only a fragment of its pathway.

- ATP [cytosol] + H2O [cytosol] + KDO(2)-lipid IV(A) [periplasm] => ADP [cytosol] + H+ [cytosol] + Phosphate [cytosol] + KDO(2)-lipid IV(A) [extracellular space]. KDO(2)-lipid IV A transport via ABC system (periplasm to extracellular), encoded by lptC and lptA and lptB and lptG and lptF.
- D-Arabinose 5-phosphate + H2O + Phosphoenolpyruvate => 3-Deoxy-D-manno-octulosonate 8-phosphate + Phosphate in the cytosol. 3-deoxy -D-manno-octulosonic -acid 8-phosphate synthase (EC 2.5.1.55), encoded by kdsA.
- H2O + 3-Deoxy-D-manno-octulosonate 8-phosphate => 3-Deoxy-D-manno-2-octulosonate + Phosphate in the cytosol. 3-deoxy-manno-octulosonate-8-phosphatase (EC 3.1.3.45), no gene assigned.
- CTP + 3-Deoxy-D-manno-2-octulosonate => CMP-3-deoxy-D-manno-octulosonate + Diphosphate in the cytosol. 3-deoxy-manno-octulosonate cytidylyltransferase (EC 2.7.7.38), encoded by kdsB.
- CMP-3-deoxy-D-manno-octulosonate + 2,3,2'3'-Tetrakis(beta-hydroxymyristoyl)-D-glucosaminyl-1,6-beta-D-glucosamine 1,4'-bisphosphate => CMP + H+ + KDO-lipid IV(A) in the cytosol. 3-deoxy-D-manno-octulosonic acid transferase (EC 2.4.99.12), encoded by waaA.
- CMP-3-deoxy-D-manno-octulosonate + KDO-lipid IV(A) => CMP + H+ + KDO(2)-lipid IV(A) in the cytosol. 3-deoxy-D-manno-octulosonic acid transferase (EC 2.4.99.13), encoded by waaA.
- Dodecanoyl-ACP (n-C12:0ACP) + KDO(2)-lipid IV(A) => Acyl carrier protein + KDO(2)-lipid IV(A) with laurate in the cytosol. Endotoxin Synthesis (lauroyl transferase) (EC 2.3.1.241), encoded by lpxL.
- (R)-3-Hydroxytetradecanoyl-[acyl-carrier protein] + UDP-N-acetyl-D-glucosamine <=> Acyl carrier protein + UDP-3-O-(3-hydroxytetradecanoyl)-N-acetylglucosamine in the cytosol. UDP-N-acetylglucosamine acyltransferase (EC 2.3.1.129), encoded by lpxA or (acpP and lpxA).
- H2O + UDP-3-O-(3-hydroxytetradecanoyl)-N-acetylglucosamine => Acetate + UDP-3-O-(3-hydroxytetradecanoyl)-D-glucosamine in the cytosol. UDP-3-O-acetylglucosamine deacetylase (EC 3.5.1.108), encoded by lpxC.
- (R)-3-Hydroxytetradecanoyl-[acyl-carrier protein] + UDP-3-O-(3-hydroxytetradecanoyl)-D-glucosamine => Acyl carrier protein + H+ + UDP-2,3-bis(3-hydroxytetradecanoyl)glucosamine in the cytosol. UDP-3-O-(3-hydroxymyristoyl)glucosamine acyltransferase (EC 2.3.1.191), encoded by lpxD.
- 2,3-Bis(3-hydroxytetradecanoyl)-beta-D-glucosaminyl 1-phosphate + UDP-2,3-bis(3-hydroxytetradecanoyl)glucosamine => H+ + Lipid A Disaccharide + UDP in the cytosol. Lipid A disaccaride synthase (EC 2.4.1.182), encoded by lpxB.
- ATP + Lipid A Disaccharide => ADP + H+ + 2,3,2'3'-Tetrakis(beta-hydroxymyristoyl)-D-glucosaminyl-1,6-beta-D-glucosamine 1,4'-bisphosphate in the cytosol. Tetraacyldisaccharide 4'kinase (EC 2.7.1.130), encoded by lpxK.
- H2O + UDP-2,3-bis(3-hydroxytetradecanoyl)glucosamine => 2 H+ + 2,3-Bis(3-hydroxytetradecanoyl)-beta-D-glucosaminyl 1-phosphate + UMP in the cytosol. UDP-sugar hydrolase (EC 3.6.1.54), encoded by WP_025314994.1 or ushA.
- KDO(2)-lipid IV(A) with laurate + Myristoyl-ACP (n-C14:0ACP) => Acyl carrier protein + KDO(2)-lipid (A) in the cytosol. Endotoxin Synthesis (myristoyl transferase) (EC 2.3.1.243), no gene assigned.
- ADP-L-glycero-D-manno-heptose + KDO(2)-lipid (A) => ADP + H+ + Heptosyl-kdo2-lipidA in the cytosol. Heptosyltransferase I (LPS core synthesis) (EC 2.4), encoded by rfaC.
- ADP-L-glycero-D-manno-heptose + Heptosyl-kdo2-lipidA => ADP + H+ + Heptosyl-heptosyl-kdo2-lipidA in the cytosol. Heptosyltransferase II (LPS core synthesis) (EC 2), encoded by rfaF.
- ATP + Heptosyl-heptosyl-kdo2-lipidA => ADP + H+ + Phospho-heptosyl-heptosyl-kdo2-lipidA in the cytosol. LPS heptose kinase I (LPS core synthesis), encoded by rfaP.
- ADP-L-glycero-D-manno-heptose + Phospho-heptosyl-heptosyl-kdo2-lipidA => ADP + H+ + Heptosyl-phospho-heptosyl-heptosyl-kdo2-lipidA in the cytosol. Heptosyltransferase III (LPS core synthesis), no gene assigned.
- ATP + Heptosyl-phospho-heptosyl-heptosyl-kdo2-lipidA => ADP + H+ + Phospho-heptosyl-phospho-heptosyl-heptosyl-kdo2-lipidA in the cytosol. LPS heptose kinase II (LPS core synthesis), encoded by GAPWK_RS02595.
- CMP-3-deoxy-D-manno-octulosonate + Phospho-heptosyl-phospho-heptosyl-heptosyl-kdo2-lipidA => CMP + H+ + Kdo-phospho-heptosyl-phospho-heptosyl-heptosyl-kdo2-lipidA in the cytosol. 3-deoxy-D-manno-octulosonic acid transferase III (LPS core biosynthesis), encoded by WP_025315696.1.
- DTDP-L-rhamnose + Kdo-phospho-heptosyl-phospho-heptosyl-heptosyl-kdo2-lipidA => DTDP + H+ + Inner core oligosaccharide lipid A (E coli) in the cytosol. Rhamnosyltransferase I (LPS core biosynthesis), encoded by GAPWK_RS03910.
- Inner core oligosaccharide lipid A (E coli) + UDPglucose => Glucosyl-inner core oligosaccharide lipid A + H+ + UDP in the cytosol. Glucosyltransferase I (LPS core synthesis), encoded by GAPWK_RS02860.
- Glucosyl-inner core oligosaccharide lipid A + UDPglucose => Galactosyl-glucosyl-inner core oligosaccharide lipid A + H+ + UDP in the cytosol. Galactosyltransferase I (LPS core synthesis), no gene assigned.
- Galactosyl-glucosyl-inner core oligosaccharide lipid A + UDPglucose => Glucosyl-galactosyl-glucosyl-inner core oligosaccharide lipid A + H+ + UDP in the cytosol. Glucosyltransferase II (LPS core synthesis), encoded by GAPWK_RS03915.
- Glucosyl-galactosyl-glucosyl-inner core oligosaccharide lipid A + UDPglucose => Glucosyl-glucosyl-galactosyl-glucosyl-inner core oligosaccharide lipid A + H+ + UDP in the cytosol. Glucosyltransferase III (LPS core synthesis), encoded by GAPWK_RS03940.
- ADP-L-glycero-D-manno-heptose + Glucosyl-glucosyl-galactosyl-glucosyl-inner core oligosaccharide lipid A => ADP + Core oligosaccharide lipid A + H+ in the cytosol. Heptosyltransferase IV (LPS core synthesis) (EC 2.4.1.56), no gene assigned.
- ATP [cytosol] + Core oligosaccharide lipid A [cytosol] + H2O [cytosol] => ADP [cytosol] + H+ [cytosol] + Phosphate [cytosol] + Core oligosaccharide lipid A [periplasm]. Core oligosaccharide lipid A transport via ABC system (periplasm), encoded by WP_025314982.1.
- ATP [cytosol] + H2O [cytosol] + Core oligosaccharide lipid A [periplasm] => ADP [cytosol] + H+ [cytosol] + Phosphate [cytosol] + Core oligosaccharide lipid A [extracellular space]. Core oligosaccharide lipid A transport via ABC system (periplasm to extracellular), encoded by lptC and lptA and lptB and lptG and lptF.
- ATP [cytosol] + H2O [cytosol] + KDO(2)-lipid (A) [cytosol] => ADP [cytosol] + H+ [cytosol] + Phosphate [cytosol] + KDO(2)-lipid (A) [periplasm]. Lipid A transport via ABC system (periplasm), encoded by WP_025314982.1 or GAPWK_RS04475.
- ATP [cytosol] + H2O [cytosol] + KDO(2)-lipid (A) [periplasm] => ADP [cytosol] + H+ [cytosol] + Phosphate [cytosol] + KDO(2)-lipid (A) [extracellular space]. Lipid A transport via ABC system (periplasm to extracellular), encoded by lptC and lptA and lptB and lptG and lptF.
- KDO(2)-lipid (A) + Phosphatidylethanolamine (dihexadec-9enoyl, n-C16:1) => 1,2-Diacyl-sn-glycerol (dihexadec-9-enoyl, n-C16:1) + Phosphoethanolamine KDO(2)-lipid (A) in the periplasm. Phosphoethanolamine transferase (c-C16:1), encoded by cptA.
- ATP [cytosol] + H2O [cytosol] + Phosphoethanolamine KDO(2)-lipid (A) [periplasm] => ADP [cytosol] + H+ [cytosol] + Phosphate [cytosol] + Phosphoethanolamine KDO(2)-lipid (A) [extracellular space]. Phosphoethanolamine lipid A transport via ABC system (periplasm to extracellular), encoded by lptC and lptA and lptB and lptG and lptF.
- KDO(2)-lipid (A) + Phosphatidylethanolamine (dioctadec-11-enoyl, n-C18:1) => 1,2-Diacyl-sn-glycerol (dioctadec-11-enoyl, n-C18:1) + Phosphoethanolamine KDO(2)-lipid (A) in the periplasm. Phosphoethanolamine transferase (c-C16:1), encoded by cptA.
- Cis-hexadec-9-enoyl-[acyl-carrier protein] (n-C16:1) + KDO(2)-lipid IV(A) => Acyl carrier protein + KDO(2)-lipid IV(A) with palmitoleoyl in the cytosol. Endotoxin Synthesis (palmitoleoyl ACP), encoded by lpxL.
- KDO(2)-lipid IV(A) with palmitoleoyl + Myristoyl-ACP (n-C14:0ACP) => Acyl carrier protein + Cold adapted KDO(2)-lipid (A) in the cytosol. Endotoxin Synthesis (myristoyl transferase), no gene assigned.
- ATP [cytosol] + H2O [cytosol] + Cold adapted KDO(2)-lipid (A) [cytosol] => ADP [cytosol] + H+ [cytosol] + Phosphate [cytosol] + Cold adapted KDO(2)-lipid (A) [periplasm]. Lipid (cold) A transport via ABC system (periplasm), encoded by WP_025314982.1.
- ATP [cytosol] + H2O [cytosol] + Cold adapted KDO(2)-lipid (A) [periplasm] => ADP [cytosol] + H+ [cytosol] + Phosphate [cytosol] + Cold adapted KDO(2)-lipid (A) [extracellular space]. Cold lipid A transport via ABC system (periplasm to extracellular), encoded by lptC and lptA and lptB and lptG and lptF.
- Sedoheptulose 7-phosphate => D-Glycero-D-manno-heptose 7-phosphate in the cytosol. Sedoheptulose 7-phosphate isomerase (EC 5.3.1.28), encoded by GAPWK_RS01445 or GAPWK_RS06575 or lpcA.
- ATP + D-Glycero-D-manno-heptose 7-phosphate => ADP + D-Glycero-D-manno-heptose 1,7-bisphosphate + H+ in the cytosol. D-glycero-D-manno-heptose 7-phosphate kinase, encoded by hldE.
- D-Glycero-D-manno-heptose 1,7-bisphosphate + H2O => D-Glycero-D-manno-heptose 1-phosphate + Phosphate in the cytosol. D-glycero-D-manno-heptose 1,7-bisphosphate phosphatase, encoded by gmhB.
- ATP + D-Glycero-D-manno-heptose 1-phosphate + H+ => ADP-D-glycero-D-manno-heptose + Diphosphate in the cytosol. D-glycero-D-manno-hepose 1-phosphate adenyltransferase (EC 2.7.7.70), encoded by hldE.
- ADP-D-glycero-D-manno-heptose => ADP-L-glycero-D-manno-heptose in the cytosol. ADP-D-glycero-D-manno-heptose epimerase (EC 5.1.3.20), encoded by rfaD.